One subsystem of AGORA2 Blautia nov ERR2230099, a genome-scale metabolic model of Blautia nov ERR2230099, version 2.01: 22 reactions and 22 genes.

- chorismate + L-glutamine => 4-amino-4-deoxychorismate + L-glutamate in the cytosol. 4-amino-4-deoxychorismate synthase (EC 2.6.1.85), encoded by ERR2230099.contigs.RAST.CDS.3793 or ERR2230099.contigs.RAST.CDS.703 or ERR2230099.contigs.RAST.CDS.3792. MetaNetX MNXR30623.
- 4-amino-4-deoxychorismate => 4-Aminobenzoate + H+ + Pyruvate in the cytosol. 4-aminobenzoate synthase (EC 4.1.3.38), encoded by ERR2230099.contigs.RAST.CDS.3791. MetaNetX MNXR467.
- 2-Amino-4-hydroxy-6-hydroxymethyl-7,8-dihydropteridine + 4-Aminobenzoate => Dihydropteroate + H2O in the cytosol. dihydropteroate synthase (EC 2.5.1.15), encoded by ERR2230099.contigs.RAST.CDS.3796. MetaNetX MNXR1587.
- ATP + Dihydropteroate + L-glutamate => ADP + 7,8-Dihydrofolate + H+ + phosphate in the cytosol. dihydrofolate synthase (EC 6.3.2.12), encoded by (ERR2230099.contigs.RAST.CDS.1910 or ERR2230099.contigs.RAST.CDS.2299) and (ERR2230099.contigs.RAST.CDS.1910 or ERR2230099.contigs.RAST.CDS.2299). MetaNetX MNXR32670.
- 7,8-Dihydrofolate + NADP+ <=> Folate + NADPH in the cytosol. dihydrofolate reductase (EC 1.5.1.3), encoded by ERR2230099.contigs.RAST.CDS.1276. MetaNetX MNXR2269.
- 7,8-Dihydrofolate + H+ + NADPH <=> NADP+ + 5,6,7,8-Tetrahydrofolate in the cytosol. Dihydrofolate Reductase (EC 1.5.1.3), encoded by ERR2230099.contigs.RAST.CDS.1276. Rhea 15012; KEGG R00939; MetaNetX MNXR97401.
- ATP + L-glutamate + 5,6,7,8-Tetrahydrofolate => ADP + H+ + phosphate + Tetrahydrofolyl-[Glu](2) in the cytosol. TetrahydrofolateL-glutamate gamma-ligase (ADP-forming) (EC 6.3.2.17), encoded by (ERR2230099.contigs.RAST.CDS.1910 or ERR2230099.contigs.RAST.CDS.2299) and (ERR2230099.contigs.RAST.CDS.1910 or ERR2230099.contigs.RAST.CDS.2299). MetaNetX MNXR82872.
- ATP + Formate + 5,6,7,8-Tetrahydrofolate => 10-Formyltetrahydrofolate + ADP + phosphate in the cytosol. Formate-Tetrahydrofolate Ligase (EC 6.3.2.17), encoded by ERR2230099.contigs.RAST.CDS.2241 or ERR2230099.contigs.RAST.CDS.691 or ERR2230099.contigs.RAST.CDS.519 or ERR2230099.contigs.RAST.CDS.1693. MetaNetX MNXR2319.
- 10-Formyltetrahydrofolate + ATP + 4 L-glutamate => 10-formyltetrahydrofolate-[Glu](5) + ADP + 3 H2O + H+ + phosphate in the cytosol. Folylpolyglutamate Synthetase (10Fthf) (EC 6.3.2.17), encoded by (ERR2230099.contigs.RAST.CDS.2299 or ERR2230099.contigs.RAST.CDS.1910) and (ERR2230099.contigs.RAST.CDS.1910 or ERR2230099.contigs.RAST.CDS.2299). MetaNetX MNXR81305.
- H2O + 5,10-Methenyltetrahydrofolate <=> 10-Formyltetrahydrofolate + H+ in the cytosol. Methenyltetrahydrofolate Cyclohydrolase (EC 3.5.4.9), encoded by (ERR2230099.contigs.RAST.CDS.2241 or ERR2230099.contigs.RAST.CDS.691 or ERR2230099.contigs.RAST.CDS.519 or ERR2230099.contigs.RAST.CDS.1693) or (ERR2230099.contigs.RAST.CDS.2244 and ERR2230099.contigs.RAST.CDS.2244). Rhea 23703; KEGG R01655; MetaNetX MNXR101748.
- 2-Amino-4-hydroxy-6-hydroxymethyl-7,8-dihydropteridine diphosphate + 4-Aminobenzoate => Dihydropteroate + Diphosphate in the cytosol. dihydropteroate synthase (EC 2.5.1.15), encoded by ERR2230099.contigs.RAST.CDS.3796. MetaNetX MNXR69004.
- 7,8-dihydroneopterin 3-triphosphate(4-) + 3 H2O => Dihydroneopterin + 2 H+ + 3 phosphate in the cytosol. alkaline phosphatase (Dihydroneopterin) (EC 3.1.3.1), encoded by ERR2230099.contigs.RAST.CDS.3795. MetaNetX MNXR603.
- meso-2,6-Diaminoheptanedioate + H2O + NADP+ <=> H+ + L-2-Amino-6-oxopimelate + NADPH + Ammonium in the cytosol. Meso-diaminopimelate D-dehydrogenase (EC 1.4.1.16), encoded by ERR2230099.contigs.RAST.CDS.1849. MetaNetX MNXR93769.
- 5-Formiminotetrahydrofolate + 2 H+ <=> 5,10-Methenyltetrahydrofolate + Ammonium in the cytosol. Formiminotetrahydrofolate Cyclodeaminase (Ec 4.3.1.4) (EC 3.2.1.18), encoded by ERR2230099.contigs.RAST.CDS.2243. MetaNetX MNXR82885.
- 5,10-Methylenetetrahydrofolate + NADP+ <=> 5,10-Methenyltetrahydrofolate + NADPH in the cytosol. Methylenetetrahydrofolate Dehydrogenase (NADP) (EC 1.5.1.5), encoded by ERR2230099.contigs.RAST.CDS.2244 and ERR2230099.contigs.RAST.CDS.2244. Rhea 22815; KEGG R01220; MetaNetX MNXR101749.
- 5-formyltetrahydrofolate(2-) + ATP => ADP + 5,10-Methenyltetrahydrofolate + phosphate in the cytosol. 5-Formethyltetrahydrofolate Cyclo-Ligase (EC 6.3.3.2), encoded by ERR2230099.contigs.RAST.CDS.3295. Rhea 10491; KEGG R02301; MetaNetX MNXR99668.
- 2-Amino-4-hydroxy-6-hydroxymethyl-7,8-dihydropteridine + ATP => 2-Amino-4-hydroxy-6-hydroxymethyl-7,8-dihydropteridine diphosphate + AMP + H+ in the cytosol. 2-amino-4-hydroxy-6-hydroxymethyldihydropteridine diphosphokinase (EC 2.7.6.3), encoded by ERR2230099.contigs.RAST.CDS.3797. MetaNetX MNXR55638.
- 5-Methyltetrahydrofolate + NADP+ <=> 2 H+ + 5,10-Methylenetetrahydrofolate + NADPH in the cytosol. methylenetetrahydrofolate reductase NADPH2 (EC 1.5.1.20), encoded by ERR2230099.contigs.RAST.CDS.2060 or ERR2230099.contigs.RAST.CDS.1683 or ERR2230099.contigs.RAST.CDS.2048. MetaNetX MNXR3645.
- GTP + H2O => Formamidopyrimidine nucleoside triphosphate in the cytosol. GTP 7, 8-8, 9-Dihydrolase (EC 3.5.4.16), encoded by ERR2230099.contigs.RAST.CDS.3794. MetaNetX MNXR2834.
- Formamidopyrimidine nucleoside triphosphate + H2O => 2,5-Diaminopyrimidine nucleoside triphosphate + Formate + H+ in the cytosol. Formamidopyrimidine Nucleoside Triphosphate 7, 8-8, 9-Dihydrolase (EC 3.5.4.16), encoded by ERR2230099.contigs.RAST.CDS.3794. MetaNetX MNXR85297.
- 2,5-Diaminopyrimidine nucleoside triphosphate => 2,5-Diamino-6-(5-triphosphoryl-3,4-trihydroxy-2-oxopentyl)- amino-4-oxopyrimidine in the cytosol. GTP 7, 8-8, 9-Dihydrolase (EC 3.5.4.16), encoded by ERR2230099.contigs.RAST.CDS.3794. MetaNetX MNXR74388.
- 7,8-dihydroneopterin 3-triphosphate(4-) + H2O => 2,5-Diamino-6-(5-triphosphoryl-3,4-trihydroxy-2-oxopentyl)- amino-4-oxopyrimidine in the cytosol. 2-Amino-4-Hydroxy-6- (Erythro-1, 2, 3-Trihydroxypropyl) Dihydropteridine Triphosphate 7, 8-8, 9-Dihydrolase (EC 3.5.4.16), encoded by ERR2230099.contigs.RAST.CDS.3794. MetaNetX MNXR74304.

Genes: ERR2230099.contigs.RAST.CDS.3791, ERR2230099.contigs.RAST.CDS.3793, ERR2230099.contigs.RAST.CDS.703, ERR2230099.contigs.RAST.CDS.3792, ERR2230099.contigs.RAST.CDS.3795, ERR2230099.contigs.RAST.CDS.1849, ERR2230099.contigs.RAST.CDS.1276, ERR2230099.contigs.RAST.CDS.1910, ERR2230099.contigs.RAST.CDS.2299, ERR2230099.contigs.RAST.CDS.3796, ERR2230099.contigs.RAST.CDS.2243, ERR2230099.contigs.RAST.CDS.3295, ERR2230099.contigs.RAST.CDS.2241, ERR2230099.contigs.RAST.CDS.691, ERR2230099.contigs.RAST.CDS.519, ERR2230099.contigs.RAST.CDS.1693, ERR2230099.contigs.RAST.CDS.3797, ERR2230099.contigs.RAST.CDS.2060, ERR2230099.contigs.RAST.CDS.1683, ERR2230099.contigs.RAST.CDS.2048, ERR2230099.contigs.RAST.CDS.2244, ERR2230099.contigs.RAST.CDS.3794

Subsystem: Folate metabolism